Isolated in Homo sapiens
Subsystem of blankName (QuantitativeBiology/ai-hackathon-humangem), a genome-scale metabolic model of Homo sapiens. It holds 158 reactions and 524 genes.

- cocaine + H2O => benzoate + ecgonine-methyl ester + H+ in the cytosol. cocaine benzoylhydrolase (EC 3.1.1.1, 3.1.1.84, 3.1.1.56), encoded by CES5A or CES3 or CES2 or CES1.
- cocaine + H2O => benzoate + ecgonine-methyl ester + H+ in the endoplasmic reticulum. cocaine benzoylhydrolase (EC 3.1.1.84), encoded by CES2.
- ecgonine-methyl ester + H2O => ecgonine + H+ + methanol in the endoplasmic reticulum. MAR08648 (EC 3.1.1.3), encoded by AADAC.
- 8-peroxy-docosahexaenoate + H+ <=> DHA + O2- in the cytosol. MAR01404, no gene assigned. PMID 10694406.
- 7-peroxy-docosahexaenoate + H+ <=> DHA + O2- in the cytosol. MAR01403, no gene assigned. PMID 10694406.
- DHA + O2- => 10-peroxy-docosahexaenoate + H+ in the cytosol. MAR01405, no gene assigned. PMID 10694406.
- 10-peroxy-docosahexaenoate + ascorbate + O2 => 14-hydroperoxy-H4-neuroprostane + monodehydroascorbate in the cytosol. MAR01415, no gene assigned. PMID 12088281, 10694406.
- 14-hydroperoxy-H4-neuroprostane + ascorbate <=> 14-hydroxy-E4-neuroprostane + dehydroascorbic acid + H2O in the cytosol. MAR01428, no gene assigned. PMID 12088281, 10694406.
- 7-hydroperoxy-H4-neuroprostane + ascorbate <=> 7-hydroxy-E4-neuroprostane + dehydroascorbic acid + H2O in the cytosol. MAR01420, no gene assigned. PMID 10694406, 12088281, 10694406, 12088281.
- 7-hydroperoxy-H4-neuroprostane + ascorbate <=> 7-hydroxy-D4-neuroprostane + dehydroascorbic acid + H2O in the cytosol. MAR01421, no gene assigned. PMID 12088281, 10694406.
- 10-hydroperoxy-H4-neuroprostane + ascorbate <=> 10-hydroxy-E4-neuroprostane + dehydroascorbic acid + H2O in the cytosol. MAR01422, no gene assigned. PMID 12088281, 10694406.
- 10-hydroperoxy-H4-neuroprostane + ascorbate <=> 10-hydroxy-D4-neuroprostane + dehydroascorbic acid + H2O in the cytosol. MAR01423, no gene assigned. PMID 12088281, 10694406.
- 11-hydroperoxy-H4-neuroprostane + ascorbate <=> 11-hydroxy-E4-neuroprostane + dehydroascorbic acid + H2O in the cytosol. MAR01424, no gene assigned. PMID 10694406, 12088281, 10694406, 12088281.
- 11-hydroperoxy-H4-neuroprostane + ascorbate <=> 11-hydroxy-D4-neuroprostane + dehydroascorbic acid + H2O in the cytosol. MAR01425, no gene assigned. PMID 12088281, 10694406.
- 13-hydroperoxy-H4-neuroprostane + ascorbate <=> 13-hydroxy-E4-neuroprostane + dehydroascorbic acid + H2O in the cytosol. MAR01426, no gene assigned. PMID 12088281, 10694406.
- 14-hydroperoxy-H4-neuroprostane + ascorbate <=> 14-hydroxy-D4-neuroprostane + dehydroascorbic acid + H2O in the cytosol. MAR01429, no gene assigned. PMID 12088281, 10694406.
- 20-hydroperoxy-H4-neuroprostane + ascorbate <=> 20-hydroxy-D4-neuroprostane + dehydroascorbic acid + H2O in the cytosol. MAR01432, no gene assigned. PMID 12088281, 10694406.
- 20-hydroperoxy-H4-neuroprostane + ascorbate <=> 20-hydroxy-E4-neuroprostane + dehydroascorbic acid + H2O in the cytosol. MAR01433, no gene assigned. PMID 12088281, 10694406.
- dehydroascorbic acid + H2O + peptidylamidoglycolate <=> ascorbate + O2 + peptidylglycine in the cytosol. [peptide]-glycine,ascorbate:oxygen oxidoreductase (2-hydroxylating) (EC 1.14.17.3), encoded by PAM.
- 11-peroxy-docosahexaenoate + H+ <=> DHA + O2- in the cytosol. MAR01406, no gene assigned. PMID 10694406.
- 14-peroxy-docosahexaenoate + H+ <=> DHA + O2- in the cytosol. MAR01407, no gene assigned. PMID 10694406.
- 16-peroxy-docosahexaenoate + H+ <=> DHA + O2- in the cytosol. MAR01408, no gene assigned. PMID 10694406.
- 17-peroxy-docosahexaenoate + H+ <=> DHA + O2- in the cytosol. MAR01409, no gene assigned. PMID 10694406.
- 2 DHA + 3 O2 => 11-peroxy-docosahexaenoate + 4-hydroperoxy-H4-neuroprostane + H+ in the cytosol. MAR01410, no gene assigned. PMID 12088281, 10694406.
- 4-hydroperoxy-H4-neuroprostane + 2 H+ <=> 4-hydroxy-D4-neuroprostane + H2O in the cytosol. MAR01418, no gene assigned. PMID 12088281, 10694406.
- 4-hydroperoxy-H4-neuroprostane + 2 H+ <=> 4-hydroxy-E4-neuroprostane + H2O in the cytosol. MAR01419, no gene assigned. PMID 12088281, 10694406.
- 2 DHA + 3 O2 => 11-peroxy-docosahexaenoate + 7-hydroperoxy-H4-neuroprostane + H+ in the cytosol. MAR01411, no gene assigned. PMID 12088281, 10694406.
- 2 DHA + 3 O2 => 10-hydroperoxy-H4-neuroprostane + 14-peroxy-docosahexaenoate + H+ in the cytosol. MAR01412, no gene assigned. PMID 12088281, 10694406.
- 2 DHA + 3 O2 => 11-hydroperoxy-H4-neuroprostane + 7-peroxy-docosahexaenoate + H+ in the cytosol. MAR01413, no gene assigned. PMID 12088281, 10694406.
- 2 DHA + 3 O2 => 13-hydroperoxy-H4-neuroprostane + 17-peroxy-docosahexaenoate + H+ in the cytosol. MAR01414, no gene assigned. PMID 12088281, 10694406.
- 13-hydroperoxy-H4-neuroprostane + 2 H+ <=> 13-hydroxy-D4-neuroprostane + H2O in the cytosol. MAR01427, no gene assigned. PMID 12088281, 10694406.
- 2 DHA + 3 O2 => 14-peroxy-docosahexaenoate + 17-hydroperoxy-H4-neuroprostane + H+ in the cytosol. MAR01416, no gene assigned. PMID 12088281, 10694406.
- 17-hydroperoxy-H4-neuroprostane + 2 H+ <=> 17-hydroxy-E4-neuroprostane + H2O in the cytosol. MAR01430, no gene assigned. PMID 12088281, 10694406.
- 17-hydroperoxy-H4-neuroprostane + 2 H+ <=> 17-hydroxy-D4-neuroprostane + H2O in the cytosol. MAR01431, no gene assigned. PMID 12088281, 10694406.
- 2 DHA + 3 O2 => 16-peroxy-docosahexaenoate + 20-hydroperoxy-H4-neuroprostane + H+ in the cytosol. MAR01417, no gene assigned. PMID 12088281, 10694406.
- dextrin + H2O => dextrin(n-1) + glucose in the cytosol. Dextrin 6-alpha-D-glucanohydrolase (EC 3.2.1.3, 3.2.1.10), encoded by SI or KANSL3 or SETD5 or EIF4EBP3 or MGAM.
- H2O + isomaltose => 2 glucose in the extracellular. Isomaltose 6-alpha-D-glucanohydrolase (EC 3.2.1.10), encoded by SI. PMID 17194452.
- 1-deoxy-1-(N6-lysino)-D-fructose + ATP <=> ADP + fructoselysine-3-phosphate + H+ in the cytosol. MAR09466 (EC 2.7.1.-), encoded by FAM20B or FN3KRP or NOL9 or FN3K or FGGY. PMID 11016445, 11016445.
- ADP + fructoseglycine-ketone-3-phosphate + H+ <=> ATP + fructoseglycine in the cytosol. MAR09467 (EC 2.7.1.-), encoded by FAM20B or FN3KRP or NOL9 or FN3K or FGGY. PMID 11016445, 11016445.
- H2O + neurotensin => neurotensin 1-10 + neurotensin 11-13 in the cytosol. MAR09468 (EC 3.4.24.16), encoded by NLN. PMID 11284698, 9257187, 8869556.
- dynorphin A-(1-8) + H2O => dynorphin A-(1-5) + dynorphin A-(6-8) in the cytosol. MAR09469 (EC 3.4.24.15), encoded by THOP1. PMID 11284698, 8373360.
- H+ + L-sorbose + NADH <=> L-iditol + NAD+ in the cytosol. L-iditol:NAD+ 2-oxidoreductase (EC 1.1.1.14), encoded by SORD. PMID 6870831.
- 2,3-cyclic-UMP + H2O => 3-UMP + H+ in the cytosol. 2',3'-Cyclic UMP 3'-nucleotidohydrolase (EC 3.1.4.37), encoded by CNP. PMID 12225906, 12225906, 12225906, 12225906.
- H2O + neuromedin B => neuromedin B(1-3) + neuromedin B(4-10) in the cytosol. MAR09472 (EC 3.4.14.9), encoded by TPP1. PMID 12038963.
- H2O + neuromedin N => leucine + neuromedin N(1-4) in the cytosol. MAR09473 (EC 3.4.17.1, 3.4.17.5), encoded by CPA1 or CPA2 or CPA5 or CPA3 or CPA6. PMID 1309362.
- hippurate + SAM => H+ + O-methylhippurate + SAH in the cytosol. MAR09474 (EC 2.1.1.6), encoded by COMT or LRRC51. PMID 4436409.
- 2 H2O + somatostatin => alanine + glycine + somatostatin fragment 3-14 in the cytosol. MAR09475 (EC 3.4.21.35), encoded by KLK1 or KLK2. PMID 9355730.
- H2O + D-alanyl-D-alanine <=> 2 alanine in the cytosol. Hydrolysis of Alanylalanine, encoded by CNDP2 or CNDP1. PMID 6993048, 4652039, 4919261, 20178671, 12473676.
- H2O + TRH => 5-oxoproline + histidyl-prolinamide in the cytosol. MAR09476 (EC 3.4.19.6), encoded by TRHDE. PMID 10491199.
- H2O + N-acetyl-seryl-aspartyl-lysyl-proline => lysyl-proline + N-acetyl-seryl-aspartate in the cytosol. MAR09477 (EC 3.4.15.1), encoded by ACE. PMID 11244003.
- beta-casomorphin + H2O => beta-casomorphin (1-6) + isoleucine in the cytosol. MAR09478 (EC 3.4.15.-), encoded by ACE2. PMID 10969042, 11815627.
- H2O + neocasomorphin => isoleucine + neocasomorphin (1-5) in the cytosol. MAR09479 (EC 3.4.15.-), encoded by ACE2. PMID 10969042, 11815627.
- apelin-13 + H2O => apelin-(1-12) + phenylalanine in the cytosol. MAR09480 (EC 3.4.15.-), encoded by ACE2. PMID 11815627, 10969042, 11384769.
- 2 H2O + kinetensin => kinetensin 1-7 + leucine + phenylalanine in the cytosol. MAR09481 (EC 3.4.21.39), encoded by CMA1. PMID 1800960.
- H2O + kinetensin => kinetensin 1-8 + leucine in the cytosol. MAR09482 (EC 3.4.17.1, 3.4.17.5), encoded by CPA1 or CPA2 or CPA5 or CPA3 or CPA6. PMID 1800960.
- 2 H2O + kinetensin => kinetensin 1-3 + kinetensin 4-8 + leucine in the extracellular. MAR09483 (EC 3.4.21.59), encoded by TPSD1 or TPSAB1 or TPSB2. PMID 1800960.
- H2O + P1,P4-bis(5-guanosyl)-tetraphosphate => GMP + GTP + 2 H+ in the cytosol. P1,P4-bis(5'-guanosyl)-tetraphosphate guanylylhydrolase (EC 3.6.1.17), encoded by NUDT2.
- chitin + H2O => chitin(n-1) + N-acetylglucosamine in the cytosol. [1,4-(N-Acetyl-beta-D-glucosaminyl)]n glycanohydrolase (EC 3.2.1.14), encoded by MANSC1 or CHI3L1 or CHIT1 or CHIA.
- glycoprotein-N-acetyl-D-glucosaminyl-phospho-D-mannose + H2O <=> glycoprotein-phospho-D-mannose + N-acetylglucosamine in the cytosol. glycoprotein-N-acetyl-D-glucosaminyl-phospho-D-mannose N-acetyl-D-glucosaminylphosphohydrolase (EC 3.1.4.45), encoded by NAGPA.
- (ADP-D-ribosyl)n+1-acceptor + NAD+ <=> (ADP-D-ribosyl)n-acceptor + H+ + nicotinamide in the cytosol. NAD+:poly(adenosine diphosphate D-ribose)ADP-D-ribosyltransferase (EC 2.4.2.30), encoded by (TNKS2 and TNKS) or PARP3 or PARP12 or PARP4 or ZC3HAV1 or PARP11 or PARP2 or PARP6 or PARP9 or PARP16 or PARP1 or PARP8 or TIPARP or PARP14 or PARP15 or PARP10.
- H2O + ubiquitin C terminal thiolester => H+ + thiol + ubiquitin in the cytosol. Ubiquitin-C-terminal-thiolester hydrolase (EC 3.1.2.15), encoded by USP2 or USP28 or USP36 or USP13 or OTUD5 or USP33 or CYLD or USP40 or USP48 or USP14 or USP11 or USP10 or USP31 or USP42 or USP46 or USP5 or USP4 or USP9Y or USP34 or USP35 or USP45 or STAMBP or USP22 or USP9X or USP6 or USP29 or USP26 or USP30 or USP15 or USP37 or USP44 or USP20 or STAMBPL1 or USP8 or USP3 or USP21 or USP12 or USP43 or USP25 or USP16 or USP41P or USP24 or USP1 or USP49 or USP38 or USP47 or USP32 or USP19 or USP18 or USP7 or USP17L2 or USP17L5 or USP17L30 or USP17L26 or USP17L25 or USP17L28 or USP17L29 or USP17L24 or USP17L27 or USP51 or USP17L22 or USP27X.
- [protein]-L-lysine + ATP + ubiquitin => [protein]-N-ubiquityllysine + AMP + PPi in the cytosol. MAR09491 (EC 6.3.2.19), encoded by (RNF40 and RNF20) or (UBA2 and SAE1) or (RNF2 and RING1) or HECW1 or MYCBP2 or MYLIP or UBE3C or RNF216 or UBR7 or RNF14 or UBR2 or UBA6 or RNF19A or NEDD4L or NEDD4 or RNF126 or RAD18 or HLTF or UBE2D1 or CHFR or MKRN2 or UBE2T or UBE2A or UBE2K or ITCH or UBE2D4 or CNOT4 or RNF13 or HACE1 or HUWE1 or BRAP or MUL1 or RNF31 or HECTD1 or MARCHF2 or CDC34 or CCNB1IP1 or RNF125 or MIB1 or MID1 or MGRN1 or STUB1 or UBE2I or HERC1 or UBE2W or UBR5 or CBLL1 or NRF1 or UBE2R2 or NEURL1 or UBE2S or RNF167 or SMURF2 or UBE2D3 or UBE4A or CBL or RNF8 or RNF130 or UBE3A or CBLB or FANCL or BIRC6 or RNF19B or RNF146 or UBE2B or TRIM32 or RBBP6 or WWP1 or HECTD3 or UBR4 or HERC2 or UBE2M or UBE4B or UBA1 or UBE2D2 or TRAF7 or TRIM5 or UBE2G1 or RNF128 or MKRN1 or RNF138 or MDM2 or MARCHF7 or RNF144B or BARD1 or HECW2 or HERC3 or RNF185 or MARCHF9 or UBE2Q2 or CBLC or COP1 or UBR3 or MARCHF4 or UBA3 or MARCHF1 or MARCHF6 or RNF217 or SHPRH or UHRF2 or LRSAM1 or HERC4 or UBE3B or RNF144A or TRIP12 or TRIM11 or SH3RF1 or SH3RF2 or UBE2L6 or TRIM63 or UBE2Z or UBR1 or AMFR or UBE2J2 or UBE2Q1 or SYVN1 or ZSWIM2 or RNF149 or RNF25 or RCHY1 or RNF123 or RNF180 or HECTD2 or MARCHF8 or RAG1 or RNF187 or RFWD3 or UBE2E3 or UBE2E1 or RNF139 or SH3RF3 or MARCHF10 or MARCHF3 or UBE2C or CBLL2 or UBE2O or RNF152 or UBE2U or UBE2N or MKRN3 or ZNRF2 or RNF182 or PJA1 or SIAH2 or RNF41 or UBA7 or UBE2E2 or TTC3 or MARCHF11 or UBE2F or UBE2G2 or PRKN or UBE2L3 or ZNRF1 or UBE2H or NHLRC1 or RNF133 or SIAH1 or TRIM33 or MIB2 or TOPORS or MARCHF5 or WWP2 or SMURF1 or UBE2J1 or DZIP3 or PJA2 or RNF5 or NEURL1B or UBE2QL1 or RNF103 or RNF115 or UHRF1.
- peptidylproline-(omega=0) <=> peptidylproline-(omega=180) in the cytosol. Peptidylproline cis-trans-isomerase (EC 5.2.1.8), encoded by (PPIE and PPWD1 and PPIL1 and PPIL3) or FKBP4 or FKBP6 or FKBP7 or FKBP1A or FKBP5 or PPIL2 or FKBP3 or PIN4 or FKBP8 or FKBP14 or PPIF or NKTR or FKBP1B or FKBP9 or PIN1 or PPIL4 or FKBP11 or PPIG or FKBP10 or CWC27 or PPIB or PPIC or PPID or PPIH or FKBP2 or PPIA or PPIAL4G or PPIAL4A or PPIAL4C or PPIAL4E.
- CoA + H+ + histone-N6-acetyl-L-lysine <=> acetyl-CoA + histone-L-lysine in the cytosol. Acetyl-CoA:histone acetyltransferase (EC 2.3.1.48), encoded by (CREBBP and NCOA3) or KAT6A or NCOA1 or EP300 or KAT8 or KAT2A or KAT2B or GTF3C4 or HAT1 or CDY2B or ELP3 or CLOCK or KAT7 or KAT6B or CDY1 or CDY1B or KAT5 or CDY2A or OGA.
- acetanilide + CoA <=> acetyl-CoA + aniline in the cytosol. Acetyl-CoA:arylamine N-acetyltransferase (EC 2.3.1.5), encoded by NAT2 or NAT1.
- [protein]-L-glutamine + alkylamine => [protein]-N5-alkylglutamine + NH4+ in the cytosol. Protein-glutamine:amine gamma-glutamyltransferase (EC 2.3.2.13), encoded by TGM1 or TGM5 or F13A1 or TGM3 or F13B or TGM7 or TGM4 or TGM6 or TGM2.
- apppA + H2O => ADP + AMP + 2 H+ in the cytosol. P1,P3-bis(5'-adenosyl)-triphosphate adenylohydrolase (EC 3.6.1.29), encoded by FHIT.
- H2O + S-palmitoylprotein => [protein]-L-cysteine + H+ + palmitate in the cytosol. S-palmitoylprotein hydrolase (EC 3.1.2.22), encoded by PPT1 or PPT2 or EGFL8.
- [protein]-L-cysteine + DNA containing 6-O-methylguanine => [protein]-S-methyl-L-cysteine + DNA containing guanine in the cytosol. DNA-6-O-methylguanine:protein-L-cysteine S-methyltransferase (EC 2.1.1.63), encoded by MGMT. PMID 34982531.
- [protein]-L-isoaspartate-methyl ester + H+ + SAH <=> [protein]-L-isoaspartate + SAM in the cytosol. S-Adenosyl-L-methionine:protein-L-isoaspartate O-methyltransferase (EC 2.1.1.77), encoded by PCMT1.
- 2 ferrocytochrome C + H+ + NADP+ <=> 2 ferricytochrome C + NADPH in the cytosol. NADPH:ferricytochrome oxidoreductase (EC 1.6.2.4), encoded by POR.
- H2O + oxytocin => glycinamide + H+ + oxytocin 1-8 in the cytosol. MAR09502 (EC 3.4.21.26), encoded by PREP.
- ATP + rhodopsin => ADP + phosphorhodopsin in the cytosol. ATP:rhodopsin phosphotransferase (EC 2.7.11.14), encoded by GRK7 or GRK1.
- 6-methylmercaptopurine + H+ + SAH <=> SAM + thiopurine in the cytosol. S-Adenosyl-L-methionine:thiopurine S-methyltransferase (EC 2.1.1.67), encoded by TPMT.
- ADP + alpha tubulin + H+ + Pi <=> ATP + detyrosinated alpha-tubulin + tyrosine in the cytosol. alpha-tubulin:L-tyrosine ligase (ADP-forming) (EC 6.3.2.25), encoded by TTL or BRPF1.
- 3-phosphopolynucleotide + H2O => Pi + polynucleotide in the cytosol. Polynucleotide 3'-phosphohydrolase (EC 3.1.3.32), encoded by PNKP.
- 5-phosphopolynucleotide + H2O => Pi + polynucleotide in the cytosol. 5'-Phosphopolynucleotide 5'-phosphohydrolase (EC 3.1.3.33), encoded by RNGTT.
- (5)ppPur-mRNA + GTP => G(5)pppR-RNA + PPi in the cytosol. GTP:mRNA guanylyltransferase (EC 2.7.7.50), encoded by RNGTT.
- G(5)pppR-RNA + SAM <=> m7G(5')pppR-RNA + SAH in the cytosol. S-adenosyl-L-methionine:mRNA (guanine-N7-)-methyltransferase (EC 2.1.1.56), encoded by RNMT.
- H+ + m7G(5')pppRm-RNA (mRNA containing a 2'-O-methylpurine cap) + SAH <=> m7G(5')pppR-RNA + SAM in the cytosol. S-adenosyl-L-methionine:5-(N7-methyl 5-triphosphoguanosine)-(purine-ribonucleotide)-[mRNA] 2-O-methyltransferase (EC 2.1.1.57), encoded by CMTR1.
- H+ + m7G(5')pppm6Am (mRNA containing an N6,2'-O-dimethyladenosine cap) + SAH <=> m7G(5')pppAm + SAM in the cytosol. S-Adenosyl-L-methionine:mRNA (2'-O-methyladenosine-N6-)-methyltransferase (EC 2.1.1.62), encoded by METTL3.
- CoA + N-tetradecanoylglycylpeptide <=> glycylpeptide + myristoyl-CoA in the cytosol. Tetradecanoyl-CoA:glycylpeptide N-tetradecanoyltransferase (EC 2.3.1.97), encoded by NMT1 or NMT2.
- H2O + NG,NG-dimethyl-L-arginine => citrulline + dimethylamine in the cytosol. Nomega,Nomega'-dimethyl-L-arginine dimethylamidohydrolase (EC 3.5.3.18), encoded by DDAH1 or DDAH2.
- NADPH + O2 + trimethylamine => H2O + NADP+ + trimethylamine-N-oxide in the cytosol. N,N,N-trimethylamine,NADPH:oxygen oxidoreductase (N-oxide-forming) (EC 1.14.13.8), encoded by FMO3 or FMO1 or FMO4 or FMO2 or FMO5.
- H2O + N-acetyl-O-acetylneuraminate => acetate + N-acetylneuraminate in the cytosol. N-Acyl-O-acetylneuraminate O-acetylesterase (EC 3.1.1.53), encoded by SIAE.
- guanine + tRNA-queuine <=> queuine + tRNA-guanine in the cytosol. tRNA-guanosine34:queuine tRNA-D-ribosyltransferase (EC 2.4.2.29), encoded by QTRT2 or QTRT1.
- H+ + SAH + tRNA containing N2-methylguanine <=> SAM + tRNA-guanine in the cytosol. S-Adenosyl-L-methionine:tRNA guanine N2-methyltransferase (EC 2.1.1.214, 2.1.1.215, 2.1.1.216), encoded by TRMT11 or TRMT1.
- SAH + tRNA containing N7-methylguanine <=> SAM + tRNA-guanine in the cytosol. S-Adenosyl-L-methionine:tRNA guanine N7-methyltransferase (EC 2.1.1.33), encoded by METTL1.
- H+ + SAH + tRNA containing 5-methylaminomethyl-2-thiouridylate <=> SAM + tRNA containing 5-aminomethyl-2-thiouridine in the cytosol. S-adenosyl-L-methionine:tRNA 5-methylaminomethyl-2-thiouridine methyltransferase (EC 2.8.1.-), encoded by TRMU.
- H2O + N-substituted aminoacyl tRNA => N-substituted amino acid + tRNA in the cytosol. Aminoacyl-tRNA aminoacylhydrolase (EC 3.1.1.29), encoded by PTRH2 or MRPL58 or PTRH1.
- dimethylallyl-PP + tRNA => PPi + tRNA containing 6-isopentenyladenosine in the cytosol. delta2-isopentenyl-diphosphate:tRNA isopentenyltransferase (EC 2.5.1.75), encoded by TRIT1.
- tRNA-pseudouridine <=> tRNA-uridine in the cytosol. tRNA-uridine uracilmutase (EC 5.4.99.12), encoded by PUS1.
- arsenite + SAM <=> H+ + methylarsonate + SAH in the cytosol. MAR09525 (EC 2.1.1.137), encoded by AS3MT.
- [beta-adrenergic-receptor] + ATP + H+ => ADP + phospho-[beta adrenergic receptor] in the cytosol. ATP:beta-adrenergic-receptor phosphotransferase (EC 2.7.11.15), encoded by GRK3 or GRK2.
- H2O + N-acetylmuramoyl-ala => alanine + N-acetylmuramate in the cytosol. N-Acetylmuramoyl-Ala amidohydrolase (EC 3.5.1.28), encoded by PGLYRP1 or PGLYRP3 or PGLYRP2 or PGLYRP4.
- H2O + N4-(acetyl-beta-D-glucosaminyl)asparagine => aspartate + H+ + N-acetyl-beta-D-glucosaminylamine in the cytosol. N4-(beta-N-Acetyl-D-glucosaminyl)-L-asparagine amidohydrolase (EC 3.5.1.26), encoded by AGA.
- 4-N-(n-acetyl-D-glucosaminyl)-protein + H2O => N-acetyl-beta-D-glucosaminylamine + peptide-L-aspartate in the cytosol. N-linked-glycopeptide-(N-acetyl-beta-D-glucosaminyl)-L-asparagine amidohydrolase (EC 3.5.1.52), encoded by NGLY1.
- AKG + O2 + peptide-L-aspartate => CO2 + peptide-3-hydroxy-L-aspartate + succinate in the cytosol. Peptide-L-aspartate,2-oxoglutarate:oxygen oxidoreductase (3-hydroxylating) (EC 1.14.11.16), encoded by HIF1AN or ASPH.
- (indol-3-yl)acetamide + H2O => H+ + indoleacetate + NH3 in the cytosol. Indole-3-acetamide amidohydrolase (EC 3.5.1.4), encoded by FAAH2.
- 3-methyl-2-oxobutanoate-dehydrogenase-phosphate + ADP <=> 3-methyl-2-oxobutanoate-dehydrogenase + ATP + H+ in the cytosol. ATP:[3-methyl-2-oxobutanoate dehydrogenase (lipoamide)] phosphotransferase (EC 2.7.11.4), encoded by BCKDK.
- H2O + sn-glycero-3-phospho-1-inositol => glycerol + H+ + inositol-1-phosphate in the cytosol. sn-Glycero-3-phospho-1-inositol inositolphosphohydrolase (EC 3.1.4.43), encoded by GDPD2 or ANXA3.
- H2O + sn-glycero-3-phospho-1-inositol => H+ + inositol + sn-glycerol-3-phosphate in the cytosol. 1-(sn-glycero-3-phospho)-1D-myo-inositol glycerophosphohydrolase (EC 3.1.4.44), encoded by GDE1.
- H+ + NADH + vitamin K <=> NAD+ + reduced vitamin K in the cytosol. NADH:(quinone-acceptor) oxidoreductase (EC 1.6.5.2, 1.10.99.2), encoded by NQO2 or NQO1.
- H+ + L-arginyl-protein + tRNA(arg) <=> [protein] + L-arginyl-tRNA(arg) in the cytosol. L-arginyl-tRNA(Arg):protein arginyltransferase (EC 2.3.2.8), encoded by ATE1.
- L-glutaminyl-peptide => 5-oxoprolyl-peptide + NH3 in the cytosol. L-Glutaminyl-peptide gamma-gluramyltransferase (cyclizing) (EC 2.3.2.5), encoded by QPCT.
- H2O + oxidized thioredoxin + peptide-L-methionine <=> peptide-L-methionine-(S)-S-oxide + thioredoxin in the cytosol. peptide-L-methionine:thioredoxin-disulfide S-oxidoreductase [L-methionine (S)-S-oxide-forming] (EC 1.8.4.11), encoded by MSRA.
- H2O + O2 + peptidyl-L-lysyl-peptide => H2O2 + NH4+ + peptidyl-allysyl-peptide in the cytosol. protein-L-lysine:oxygen 6-oxidoreductase (deaminating) (EC 1.4.3.13), encoded by LOX or LOXL2.
- ATP + RNA-3-terminal-phosphate => AMP + PPi + RNA-terminal-2,3-cyclic-phosphate in the cytosol. RNA-3'-phosphate:RNA ligase (cyclizing, AMP-forming) (EC 6.5.1.4), encoded by RTCA.
- lysosomal-enzyme-D-mannose + UDP-N-acetylglucosamine <=> lysosomal-enzyme-N-acetyl-D-glucosaminyl-phospho-D-mannose + UMP in the cytosol. UDP-N-acetyl-D-glucosamine:lysosomal-enzyme N-acetylglucosaminephosphotransferase (EC 2.7.8.17), encoded by GNPTAB.
- H+ + peptide-2-[3-carboxy-3-(methylammonio)propyl]-L-histidine + SAH <=> peptide-2-(3-carboxy-3-aminopropyl)-L-histidine + SAM in the cytosol. S-Adenosyl-L-methionine:2-(3-carboxy-3-aminopropyl)-L-histidine methyltransferase (EC 2.1.1.98), encoded by DPH5.
- 2 [methionine synthase]-cob(II)alamin + NADPH + 2 SAM <=> 2 [methionine synthase]-methylcob(I)alamin + H+ + NADP+ + 2 SAH in the cytosol. [methionine synthase]-methylcob(I)alamin,S-adenosylhomocysteine:NADP+ oxidoreductase (EC 1.16.1.8), encoded by MTRR.
- formyl-L-methionyl-peptide + H2O => formate + H+ + methionyl-peptide in the cytosol. Formyl-L-methionyl peptide amidohydrolase (EC 3.5.1.88), encoded by PDF.
- diphospho-myo-inositol-polyphosphate + H2O => H+ + myo-inositol-polyphosphate + Pi in the cytosol. diphospho-myo-inositol-polyphosphate diphosphohydrolase (EC 3.6.1.52), encoded by NUDT10 or NUDT4 or NUDT11 or NUDT3.
- AKG + O2 + procollagen-L-lysine => CO2 + procollagen-5-hydroxy-L-lysine + succinate in the cytosol. MAR09553 (EC 1.14.11.4), encoded by PLOD1 or PLOD3 or PLOD2.
- GTP + L-hydroxylysine <=> GDP + 5-Phosphonooxy-L-lysine in the cytosol. GTP:5-hydroxy-L-lysine O-phosphotransferase (EC 2.7.1.81), encoded by HYKK.
- H2O + 5-Phosphonooxy-L-lysine => 2-aminoadipate 6-semialdehyde + H+ + NH3 + Pi in the cytosol. (5R)-5-phosphooxy-L-lysine phosphate-lyase (deaminating (EC 4.2.3.134), encoded by PHYKPL.
- 3-(acyloxy)acyl group of bacterial toxin + 2 H2O => 3-hydroxyacyl group of bacterial toxin + 2 H+ + 2 fatty acid pool in the cytosol. acyloxyacyl hydrolase (EC 3.1.1.77), encoded by AOAH.
- cis-beta-D-glucosyl-2-hydroxycinnamate + H2O => cis-2-hydroxycinnamate + glucose + H+ in the cytosol. beta-D-Glucosyl-2-coumarinate glucohydrolase (EC 3.2.1.21), encoded by GBA3.
- H2O + lactose-6-phosphate => lactose + Pi in the extracellular. MAR09556 (EC 3.2.1.23), encoded by LCT and GLB1L and GLB1 and TMPPE. PMID 3109378.
- H+ + N-acetyl-L-glutamate-5-phosphate + NADPH => N-acetyl-L-glutamate 5-semialdehyde + NADP+ + Pi in the mitochondria. N-acetyl-L-glutamate-5-semialdehyde:NADP+ 5-oxidoreductase (phosphrylating) (EC 1.2.1.41), encoded by ALDH18A1.
- 2-phosphoglycolate + H2O => glycolate + Pi in the cytosol. 2-phosphoglycolate phosphohydrolase (EC 3.1.3.18), encoded by PGP.
- CTP + H+ + N-trimethyl-2-aminoethylphosphonate => CMP-N-trimethyl-2-aminoethylphosphonate + PPi in the cytosol. CTP:choline-phosphate cytidylyltransferase (EC 2.7.7.15), encoded by PCYT1B or PCYT1A.
- 2-aminoethylphosphonate + CTP + H+ => CMP-2-aminoethylphosphonate + PPi in the cytosol. CTP:ethanolamine-phosphate cytidylyltransferase (EC 2.7.7.14), encoded by PCYT2.
- H2O + retinyl palmitate => H+ + palmitate + retinol in the extracellular. retinyl-palmitate palmitohydrolase, encoded by CLPS. PMID 10769148, 8017323.
- N-methylputrescine + O2 => 1-methylpyrrolinium + H+ + H2O2 + NH3 in the cytosol. MAR09562 (EC 1.4.3.6, 1.4.3.21, 1.4.3.22), encoded by AOC1 or AOC3 or AOC2.
- H2O + NAD+ + perillyl aldehyde => 2 H+ + NADH + perillic acid in the cytosol. Aldehyde:NAD+ oxidoreductase (EC 1.2.1.3), encoded by ALDH3A2 or ALDH2 or ALDH1B1 or ALDH9A1 or ALDH7A1.
- H2O + NAD+ + perillyl aldehyde => 2 H+ + NADH + perillic acid in the mitochondria. Aldehyde:NAD+ oxidoreductase (EC 1.2.1.4, 1.2.1.5), encoded by ALDH2 or ALDH1B1 or ALDH7A1.
- H2O + trans-2-methyl-5-isopropylhexa-2,5-dienoyl-CoA => 3-hydroxy-2,6-dimethyl-5-methylene-heptanoyl-CoA in the mitochondria. trans-2-Methyl-5-isopropylhexa-2,5-dienoyl-CoA hydro-lyase (EC 4.2.1.18), encoded by AUH.
- H2O + trans-2-methyl-5-isopropylhexa-2,5-dienoyl-CoA => 3-hydroxy-2,6-dimethyl-5-methylene-heptanoyl-CoA in the peroxisome. trans-2-Methyl-5-isopropylhexa-2,5-dienoyl-CoA hydro-lyase (EC 5.3.3.-, 5.3.3.8), encoded by ECH1 or EHHADH.
- cis-2-methyl-5-isopropylhexa-2,5-dienoyl-CoA + H2O => 3-hydroxy-2,6-dimethyl-5-methylene-heptanoyl-CoA in the mitochondria. 3-hydroxy-2,6-dimethyl-5-methylene-heptanoyl-CoA hydro-lyase (EC 4.2.1.18), encoded by AUH.
- cis-2-methyl-5-isopropylhexa-2,5-dienoyl-CoA + H2O => 3-hydroxy-2,6-dimethyl-5-methylene-heptanoyl-CoA in the peroxisome. 3-hydroxy-2,6-dimethyl-5-methylene-heptanoyl-CoA hydro-lyase, encoded by ECH1 or EHHADH.
- H2O + P1,P4-bis(5-adenosyl)-tetraphosphate => AMP + ATP + 2 H+ in the cytosol. P1,P4-bis(5'-adenosyl)-tetraphosphate adenylohydrolase (EC 3.6.1.17), encoded by NUDT2.
- gamma-glutamyl-beta-cyanoalanine + H2O => glutamate + H+ + L-3-cyanoalanine in the extracellular. (5-glutamyl)-peptide:amino-acid 5-glutamyltransferase (EC 2.3.2.2), encoded by GGT5 or GGT1 or GGTLC2 or GGT7 or GGT6 or GGTLC3. PMID 1968061.
- glutamate + 2 H+ + L-3-cyanoalanine => CO2 + gamma-glutamyl-3-aminopropiononitrile + H2O in the extracellular. gamma-glutamyl-beta-aminopropiononitrile amidohydrolase (EC 2.3.2.2), encoded by GGT5 or GGT1 or GGTLC2 or GGT7 or GGT6 or GGTLC3. PMID 1968061.
- 4-hydroxy-all-trans-retinyl-acetate + UDP-glucuronate => H+ + rac-4-hydroxy-4-O-(beta-D-glucuronide)-all-trans-retinyl-acetate + UDP in the cytosol. MAR09573 (EC 2.4.1.17), encoded by UGT2B10 or UGT2A3 or UGT2B28 or UGT3A1 or UGT2B4 or UGT1A6 or UGT3A2 or UGT2B7 or UGT2A1 or UGT2B15 or UGT2B17 or UGT2B11 or UGT1A5 or UGT1A9 or UGT1A1 or UGT1A8 or UGT1A10 or UGT1A3 or UGT1A7 or UGT1A4. PMID 10702251.
- 4-hydroxy-all-trans-retinyl-acetate + UDP-glucuronate => H+ + rac-4-hydroxy-4-O-(beta-D-glucuronide)-all-trans-retinyl-acetate + UDP in the endoplasmic reticulum. MAR09574 (EC 2.4.1.17), encoded by UGT2B10 or UGT2A3 or UGT2B28 or UGT3A1 or UGT2B4 or UGT1A6 or UGT3A2 or UGT2B7 or UGT2A1 or UGT2B15 or UGT2B17 or UGT2B11 or UGT1A5 or UGT1A9 or UGT1A1 or UGT1A8 or UGT1A10 or UGT1A3 or UGT1A7 or UGT1A4. PMID 10702251.
- 5-methyltetrahydropteroyltri-L-glutamate + selenohomocysteine => selenomethionine + tetrahydropteroyltri-L-glutamate in the cytosol. 5-methyltetrahydropteroyltri-L-glutamate:L-selenohomocysteine Se-methyltransferase (EC 2.1.1.13), encoded by MTR.
- ATP + 2 D-alanine => ADP + H+ + Pi + D-alanyl-D-alanine in the cytosol. Formation of Alanylalanine (EC 6.3.2.4), no gene assigned.
- 2 GSH + insulin-(SS) => GSSG + Insulin-(SH)2 in the cytosol. glutathione:insulin oxidoreductase (EC 5.3.4.1), encoded by PDIA5 or PDIA6 or PDIA4 or TMX3 or PDIA3 or P4HB.
- H+ + NADH + 1,4-benzoquinone => NAD+ + hydroquinone in the nucleus. MAR20009 (EC 1.1.1.328, 1.11.1.1, 1.6.5.2), encoded by ADH4.
- H+ + NADH + 1,4-benzoquinone => NAD+ + hydroquinone in the cytosol. MAR20010 (EC 1.1.1.328, 1.11.1.1, 1.6.5.2), encoded by ADH4.
- AKG + (S)-3-hydroxybutanoate => acetoacetate + (R)-2-hydroxyglutarate in the mitochondria. MAR20013 (EC 1.1.99.24), encoded by ADHFE1.
- hydroxymethylglutathione + NADP+ => formylglutathione + H+ + NADPH in the cytosol. MAR20044 (EC 1.1.1.284), encoded by ADH5.
- H2O + 2-O-acetyl-ADP-D-ribose => H+ + acetate + ADP-ribose in the nucleus. MAR20099 (EC 3.1.1.106), encoded by MACROD2 or MACROD1 or OARD1.
- H2O + alpha-NAD(+) => H+ + ADP-ribose + nicotinamide in the nucleus. MAR20100, encoded by MACROD2 or MACROD1 or OARD1.
- H2O + 3-O-acetyl-ADP-D-ribose => H+ + acetate + ADP-ribose in the nucleus. MAR20101 (EC 3.1.1.106), encoded by MACROD1.
- 2-Trans,6-Trans,10-Trans-Geranylgeranyl Diphosphate + menadiol => PPi + menaquinol-4 in the cytosol. MAR20102, encoded by UBIAD1.
- 2-Trans,6-Trans,10-Trans-Geranylgeranyl Diphosphate + menadiol => PPi + menaquinol-4 in the endoplasmic reticulum. MAR20103, encoded by UBIAD1.
- 2-Trans,6-Trans,10-Trans-Geranylgeranyl Diphosphate + menadiol => menaquinol-4 + PPi in the Golgi apparatus. MAR20104, encoded by UBIAD1.
- 2-Trans,6-Trans,10-Trans-Geranylgeranyl Diphosphate + menadiol => PPi + menaquinol-4 in the nucleus. MAR20105, encoded by UBIAD1.
- 2 [phosphorylase B] + 4 ATP => [phosphorylase A] + 4 ADP in the cytosol. ATP:phosphorylase-b phosphotransferase (EC 2.7.11.19), encoded by (PHKA1 and PHKB and PHKG1) or PHKA2 or CALM2 or PHKG2 or CALM3 or CALM1.
- [phosphorylase A] + 4 H2O => 2 [phosphorylase B] + 4 H+ + 4 Pi in the cytosol. [Phosphorylase a] phosphohydrolase (EC 3.1.3.17), no gene assigned.
- MAM00190c + ATP => [myosin light chain]-phosphate + ADP in the cytosol. ATP:myosin-light-chain O-phosphotransferase (EC 2.7.11.18), encoded by MYLK or MYLK2 or MYLK3 or MYLK4.
- [myosin light chain]-phosphate + H2O => MAM00190c + H+ + Pi in the cytosol. [Myosin-light-chain]-phosphate phosphohydrolase (EC 3.1.3.53), no gene assigned.
- [pyruvate dehydrogenase (acetyl transferring)]-phosphate + H2O => [pyruvate dehydrogenase (acetyl transferring)] + Pi in the cytosol. [Pyruvate dehydrogenase (lipoamide)]-phosphate phosphohydrolase (EC 3.1.3.43), encoded by PDP1 or PDP2.
- [pyruvate dehydrogenase (acetyl transferring)] + ATP => [pyruvate dehydrogenase (acetyl transferring)]-phosphate + ADP + H+ in the cytosol. ATP:[pyruvate dehydrogenase (lipoamide)] phosphotransferase (EC 2.7.11.2), encoded by PDK4 or PDK2 or PDK3 or PDK1.
- H2O + oxidized dithiothreitol + vitamin K => dithiothreitol + vitamin K epoxide in the cytosol. Vitamin K:oxidized-dithiothreitol oxidoreductase (EC 1.1.4.1), encoded by VKORC1.
- dithiothreitol + selenocysteine => alanine + H+ + oxidized dithiothreitol + selenide in the cytosol. MAR09540 (EC 4.4.1.16), encoded by SCLY.